Lysine biosynthesis - Yersinia pestis El Dorado
KEGG pathway ypl00300
Organism: Yersinia pestis El Dorado (Prokaryotes > Bacteria > Enterobacteria > Yersinia)
Derived from the reference map by orthology, which does not show that the pathway is active here.
Class: Metabolism > Amino acid metabolism

## Lysine biosynthesis, succinyl-DAP pathway, aspartate => lysine (module M00016, complete in this genome)
Step 1: L-Aspartate => 4-Phospho-L-aspartate. ATP + L-Aspartate <=> ADP + 4-Phospho-L-aspartate (R00480, EC 2.7.2.4). Catalysed by aspartate kinase: CH46_1368; bifunctional aspartokinase / homoserine dehydrogenase 1: CH46_454; bifunctional aspartokinase / homoserine dehydrogenase 2: CH46_800.
Step 2: 4-Phospho-L-aspartate => L-Aspartate 4-semialdehyde. L-Aspartate 4-semialdehyde + Orthophosphate + NADP+ <=> 4-Phospho-L-aspartate + NADPH + H+ (R02291, EC 1.2.1.11). Catalysed by aspartate-semialdehyde dehydrogenase: asd (CH46_1108).
Step 3: L-Aspartate 4-semialdehyde => (2S,4S)-4-Hydroxy-2,3,4,5-tetrahydrodipicolinate. L-Aspartate 4-semialdehyde + Pyruvate <=> (2S,4S)-4-Hydroxy-2,3,4,5-tetrahydrodipicolinate + H2O (R10147, EC 4.3.3.7). Catalysed by 4-hydroxy-tetrahydrodipicolinate synthase: dapA (CH46_2038).
Step 4: (2S,4S)-4-Hydroxy-2,3,4,5-tetrahydrodipicolinate => 2,3,4,5-Tetrahydrodipicolinate. 2,3,4,5-Tetrahydrodipicolinate + NAD+ + H2O <=> (2S,4S)-4-Hydroxy-2,3,4,5-tetrahydrodipicolinate + NADH + H+ (R04198, EC 1.17.1.8). Catalysed by 4-hydroxy-tetrahydrodipicolinate reductase: dapB (CH46_433). Alternatively: 2,3,4,5-Tetrahydrodipicolinate + NADP+ + H2O <=> (2S,4S)-4-Hydroxy-2,3,4,5-tetrahydrodipicolinate + NADPH + H+ (R04199, EC 1.17.1.8). Catalysed by 4-hydroxy-tetrahydrodipicolinate reductase: dapB.
Step 5: 2,3,4,5-Tetrahydrodipicolinate => N-Succinyl-2-L-amino-6-oxoheptanedioate. Succinyl-CoA + 2,3,4,5-Tetrahydrodipicolinate + H2O <=> CoA + N-Succinyl-2-L-amino-6-oxoheptanedioate (R04365, EC 2.3.1.117). Catalysed by 2,3,4,5-tetrahydropyridine-2,6-dicarboxylate N-succinyltransferase: dapD (CH46_4103).
Step 6: N-Succinyl-2-L-amino-6-oxoheptanedioate <=> N-Succinyl-LL-2,6-diaminoheptanedioate. N-Succinyl-LL-2,6-diaminoheptanedioate + 2-Oxoglutarate <=> N-Succinyl-2-L-amino-6-oxoheptanedioate + L-Glutamate (R04475, EC 2.6.1.17). Catalysed by acetylornithine/N-succinyldiaminopimelate aminotransferase: astC (CH46_743).
Step 7: N-Succinyl-LL-2,6-diaminoheptanedioate => LL-2,6-Diaminoheptanedioate. N-Succinyl-LL-2,6-diaminoheptanedioate + H2O <=> Succinate + LL-2,6-Diaminoheptanedioate (R02734, EC 3.5.1.18). Catalysed by succinyl-diaminopimelate desuccinylase: dapE (CH46_2047).
Step 8: LL-2,6-Diaminoheptanedioate <=> meso-2,6-Diaminoheptanedioate (R02735, EC 5.1.1.7). Catalysed by diaminopimelate epimerase: dapF (CH46_1221).
Step 9: meso-2,6-Diaminoheptanedioate => L-Lysine. meso-2,6-Diaminoheptanedioate <=> L-Lysine + CO2 (R00451, EC 4.1.1.20). Catalysed by diaminopimelate decarboxylase: lysA (CH46_121).

## Further reactions
* 2-Oxoadipate <=> L-2-Aminoadipate. L-2-Aminoadipate + 2-Oxoglutarate <=> 2-Oxoadipate + L-Glutamate (R01939, EC 2.6.1.39). Catalysed by 2-aminoadipate transaminase: CH46_3179.
* meso-2,6-Diaminoheptanedioate => UDP-N-acetylmuramoyl-L-alanyl-gamma-D-glutamyl-meso-2,6-diaminopimelate. ATP + UDP-N-acetylmuramoyl-L-alanyl-D-glutamate + meso-2,6-Diaminoheptanedioate <=> ADP + Orthophosphate + UDP-N-acetylmuramoyl-L-alanyl-gamma-D-glutamyl-meso-2,6-diaminopimelate (R02788, EC 6.3.2.13). Catalysed by UDP-N-acetylmuramoyl-L-alanyl-D-glutamate--2,6-diaminopimelate ligase: murE (CH46_367).
* UDP-N-acetylmuramoyl-L-alanyl-gamma-D-glutamyl-meso-2,6-diaminopimelate => UDP-N-acetylmuramoyl-L-alanyl-D-glutamyl-6-carboxy-L-lysyl-D-alanyl-D-alanine. ATP + UDP-N-acetylmuramoyl-L-alanyl-gamma-D-glutamyl-meso-2,6-diaminopimelate + D-Alanyl-D-alanine <=> ADP + Orthophosphate + UDP-N-acetylmuramoyl-L-alanyl-D-glutamyl-6-carboxy-L-lysyl-D-alanyl-D-alanine (R04617, EC 6.3.2.10). Catalysed by UDP-N-acetylmuramoyl-tripeptide--D-alanyl-D-alanine ligase: murF (CH46_366).
* L-Homoserine <=> L-Aspartate 4-semialdehyde. L-Homoserine + NAD+ <=> L-Aspartate 4-semialdehyde + NADH + H+ (R01773, EC 1.1.1.3). Catalysed by bifunctional aspartokinase / homoserine dehydrogenase 1: CH46_454; bifunctional aspartokinase / homoserine dehydrogenase 2: CH46_800.
* L-Homoserine <=> L-Aspartate 4-semialdehyde. L-Homoserine + NADP+ <=> L-Aspartate 4-semialdehyde + NADPH + H+ (R01775, EC 1.1.1.3). Catalysed by bifunctional aspartokinase / homoserine dehydrogenase 1: CH46_454; bifunctional aspartokinase / homoserine dehydrogenase 2: CH46_800.

## Modules complete in this genome
* Lysine biosynthesis, succinyl-DAP pathway, aspartate => lysine (M00016)
